One subsystem of Fig3A_workspace (cristalzucsd/Achromobacter_xylosoxidans), a genome-scale metabolic model of Achromobacter: 131 reactions and 11 genes.
The model file names no subsystems; reactions are grouped by the subsystem or pathway that their identifiers have in BiGG, VMH, KEGG or MetaCyc, so a group may be only a fragment of its pathway.

1. 3R 3 Hydroxypentanoyl CoA reductase
   3-Hydroxypentoyl-CoA + NADP+ => 3 Oxopentanoyl CoA + H+ + NADPH  (cytosol)
   Genes: G_fig_222_273_peg_4368 [fig_222_273_peg_4368]

2. 3 Oxopentanoyl CoA thiolase
   3 Oxopentanoyl CoA + CoA => Acetyl-CoA + Propanoyl-CoA  (cytosol)

3. Acyl CoA dehydrogenase  acyl CoA dehydrogenase  oleicyl CoA   C181d9
   FAD + Octadecenoyl-CoA (n-C18:1CoA) <=> FADH2 + Trans cis octadeca 2 9 dienoyl CoA  (cytosol)
   Genes: G_fig_222_273_peg_4366 [fig_222_273_peg_4366]

4. 3 hydroxyacyl CoA dehydratase  3 hydroxy  9Z  octadecenyl CoA
   S 3 hydroxy 9Z octadecenyl CoA <=> H2O + Trans cis octadeca 2 9 dienoyl CoA  (cytosol)
   Genes: G_fig_222_273_peg_424 [fig_222_273_peg_424] or G_fig_222_273_peg_4368 [fig_222_273_peg_4368]

5. 3 hydroxyacyl CoA dehydratase  3 hydroxy  11Z  octadecenyl CoA
   3 hydroxy 11Z octadecenyl CoA <=> H2O + Trans cis octadeca 2 11 dienoyl CoA  (cytosol)
   Genes: G_fig_222_273_peg_424 [fig_222_273_peg_424] or G_fig_222_273_peg_4368 [fig_222_273_peg_4368]

6. Acyl CoA dehydrogenase  vaccenyl CoA
   FAD + Vaccenyl coenzyme A <=> FADH2 + Trans cis octadeca 2 11 dienoyl CoA  (cytosol)
   Genes: G_fig_222_273_peg_4366 [fig_222_273_peg_4366]

7. 3 hydroxyacyl CoA dehydratase  3 hydroxy  9Z  hexadecenyl CoA
   S 3 hydroxy 9Z hexadecenyl CoA <=> H2O + (E)-hexadec-2-enoyl-CoA  (cytosol)
   Genes: G_fig_222_273_peg_424 [fig_222_273_peg_424] or G_fig_222_273_peg_4368 [fig_222_273_peg_4368]

8. Acyl CoA dehydrogenase  cis hexadec 9 enoyl CoA
   FAD + Hexadecenoyl-CoA (n-C16:1CoA) <=> FADH2 + (E)-hexadec-2-enoyl-CoA  (cytosol)
   Genes: G_fig_222_273_peg_4366 [fig_222_273_peg_4366]

9. 3 hydroxyacyl CoA dehydratase  3 hydroxy  7Z  tetradecenyl CoA
   S 3 hydroxy 7Z tetradecenyl CoA <=> H2O + Trans cis tetradeca 2 7 dienoyl CoA  (cytosol)
   Genes: G_fig_222_273_peg_424 [fig_222_273_peg_424] or G_fig_222_273_peg_4368 [fig_222_273_peg_4368]

10. Acyl CoA dehydrogenase  cis tetradec 7 enoyl CoA
   FAD + Tetradecenoyl-CoA (n-C14:1CoA) <=> FADH2 + Trans cis tetradeca 2 7 dienoyl CoA  (cytosol)
   Genes: G_fig_222_273_peg_4366 [fig_222_273_peg_4366]

11. 3 hydroxyacyl CoA dehydratase  3 hydroxy  5Z  dodedecenyl CoA
   S 3 hydroxy 5Z dodedecenyl CoA <=> Trans cis dodedeca 2 5 dienoyl CoA + H2O  (cytosol)
   Genes: G_fig_222_273_peg_424 [fig_222_273_peg_424] or G_fig_222_273_peg_4368 [fig_222_273_peg_4368]

12. Acyl CoA dehydrogenase  cis dodedec 5 enoyl CoA  C121d5
   Cis dodedec 5 enoyl CoA + FAD + H+ <=> Trans cis dodedeca 2 5 dienoyl CoA + FADH2  (cytosol)
   Genes: G_fig_222_273_peg_4366 [fig_222_273_peg_4366]

13. 3 hydroxyacyl CoA dehydratase  3 hydroxy  7Z  hexadecenyl CoA
   S 3 hydroxy 7Z hexadecenyl CoA <=> H2O + Trans cis hexadeca 2 7 dienoyl CoA  (cytosol)
   Genes: G_fig_222_273_peg_424 [fig_222_273_peg_424] or G_fig_222_273_peg_4368 [fig_222_273_peg_4368]

14. Acyl CoA dehydrogenase  cis hexadec 7 enoyl CoA
   FAD + Cis hexadec 7 enoyl CoA <=> FADH2 + Trans cis hexadeca 2 7 dienoyl CoA  (cytosol)
   Genes: G_fig_222_273_peg_4366 [fig_222_273_peg_4366]

15. 3 hydroxyacyl CoA dehydratase  3 hydroxy  5Z  tetradecenyl CoA
   3-hydroxy-(5Z)-dodecenoyl-CoA <=> H2O + Trans cis tetradeca 2 5 dienoyl CoA  (cytosol)
   Genes: G_fig_222_273_peg_424 [fig_222_273_peg_424] or G_fig_222_273_peg_4368 [fig_222_273_peg_4368]

16. Acyl CoA dehydrogenase  cis tetradec 5 enoyl CoA
   FAD + Cis tetradec 5 enoyl CoATetradecenoyl CoA n C141d5CoA <=> FADH2 + Trans cis tetradeca 2 5 dienoyl CoA  (cytosol)
   Genes: G_fig_222_273_peg_4366 [fig_222_273_peg_4366]

17. 3 hydroxyacyl CoA dehydratase  3 hydroxy  6Z  octadecenyl CoA
   S 3 hydroxy 6Z octadecenyl CoA <=> H2O + Trans cis octadeca 2 6 dienoyl CoA  (cytosol)
   Genes: G_fig_222_273_peg_424 [fig_222_273_peg_424] or G_fig_222_273_peg_4368 [fig_222_273_peg_4368]

18. Acyl CoA dehydrogenase  petroselenyl CoA
   FAD + 2 H+ + Petroselenic coenzyme A <=> FADH2 + Trans cis octadeca 2 6 dienoyl CoA  (cytosol)
   Genes: G_fig_222_273_peg_4366 [fig_222_273_peg_4366]

19. 3 hydroxyacyl CoA dehydratase  3 hydroxy  4Z  hexadecenyl CoA
   S 3 hydroxy 4Z hexadecenyl CoA <=> H2O + Trans cis hexadeca 2 4 dienoyl CoA  (cytosol)
   Genes: G_fig_222_273_peg_424 [fig_222_273_peg_424] or G_fig_222_273_peg_4368 [fig_222_273_peg_4368]

20. Acyl CoA dehydrogenase  cis hexadec 4 enoyl CoA
   FAD + H+ + Cis hexadec 4 enoyl CoA <=> FADH2 + Trans cis hexadeca 2 4 dienoyl CoA  (cytosol)
   Genes: G_fig_222_273_peg_4366 [fig_222_273_peg_4366]

21. 3 hydroxyacyl CoA dehydratase  3 hydroxy  9Z 12Z  octadec dienyl CoA
   S 3 hydroxy 9Z 12Z octadecedienyl CoA <=> H2O + Trans cis cis octadeca 2 9 12 trienoyl CoA  (cytosol)
   Genes: G_fig_222_273_peg_424 [fig_222_273_peg_424] or G_fig_222_273_peg_4368 [fig_222_273_peg_4368]

22. Acyl CoA dehydrogenase  linoleic coenzyme A
   FAD + Linoleic coenzyme A <=> FADH2 + 2 H+ + Trans cis cis octadeca 2 9 12 trienoyl CoA  (cytosol)
   Genes: G_fig_222_273_peg_4366 [fig_222_273_peg_4366]

23. 3 hydroxyacyl CoA dehydratase  3 hydroxy  7Z 10Z  hexadec dienyl CoA
   3-hydroxy-(7Z,10Z)-hexadecadienoyl-CoA <=> H2O + Trans cis cis hexadeca 2 7 10 trienoyl CoA  (cytosol)
   Genes: G_fig_222_273_peg_424 [fig_222_273_peg_424] or G_fig_222_273_peg_4368 [fig_222_273_peg_4368]

24. Acyl CoA dehydrogenase  cis cis hexadec 7 10 dienoyl CoA
   FAD + Cis cis hexadec 7 10 dienoyl CoA <=> FADH2 + Trans cis cis hexadeca 2 7 10 trienoyl CoA  (cytosol)
   Genes: G_fig_222_273_peg_4366 [fig_222_273_peg_4366]

25. 3 hydroxyacyl CoA dehydratase  3 hydroxy  5Z 8Z  tetradec dienyl CoA
   S 3 hydroxy 5Z 8Z tetradecedienyl CoA <=> H2O + Trans cis cis tetradec 2 5 8 trienoyl CoA  (cytosol)
   Genes: G_fig_222_273_peg_424 [fig_222_273_peg_424] or G_fig_222_273_peg_4368 [fig_222_273_peg_4368]

26. Acyl CoA dehydrogenase  cis cis tetradec 5 8 dienoyl CoA
   FAD + Cis cis tetradec 5 8 dienoyl CoA <=> FADH2 + Trans cis cis tetradec 2 5 8 trienoyl CoA  (cytosol)
   Genes: G_fig_222_273_peg_4366 [fig_222_273_peg_4366]

27. 3 hydroxyacyl CoA dehydratase  3 hydroxy  6Z  dodedecenyl CoA
   S 3 hydroxy 6Z dodedecenyl CoA <=> Trans cis dodedec 2 6 dienoyl CoA + H2O  (cytosol)
   Genes: G_fig_222_273_peg_424 [fig_222_273_peg_424] or G_fig_222_273_peg_4368 [fig_222_273_peg_4368]

28. 3 hydroxyacyl CoA dehydratase  3 hydroxy  4Z  decenyl CoA
   3 Hydroxy 4Z decenoyl CoA <=> 2 trans 4 cis decadienoyl CoA + H2O  (cytosol)
   Genes: G_fig_222_273_peg_424 [fig_222_273_peg_424] or G_fig_222_273_peg_4368 [fig_222_273_peg_4368]

29. 2 4 dienoyl CoA reductase
   2 trans 4 cis decadienoyl CoA + H+ + NADPH => Trans-Dec-2-enoyl-CoA + NADP+  (cytosol)

30. Acyl CoA dehydrogenase  4 cis decenoyl CoA
   4 cis decenoyl CoA + FAD + 2 H+ <=> 2 trans 4 cis decadienoyl CoA + FADH2  (cytosol)
   Genes: G_fig_222_273_peg_4366 [fig_222_273_peg_4366]

31. Fatty acid  CoA ligase  tetradecenoate, EC 6.2.1.3
   ATP + CoA + Tetradecenoate (n-C14:1) => AMP + Diphosphate + Tetradecenoyl-CoA (n-C14:1CoA)  (cytosol)
   Genes: G_fig_222_273_peg_4374 [fig_222_273_peg_4374]

32. Fatty acid CoA ligase  octadecenoate transport via vectoral Co A coupling
   ATP [cytosol] + CoA [cytosol] + H+ [periplasm] + Vaccenic acid [periplasm] => AMP [cytosol] + H+ [cytosol] + Diphosphate [cytosol] + Vaccenyl coenzyme A [cytosol]
   Genes: G_fig_222_273_peg_2343 [fig_222_273_peg_2343] or G_fig_222_273_peg_4374 [fig_222_273_peg_4374]

33. Palmitoyl Coenzyme A Hydrolase
   H2O + Vaccenyl coenzyme A => CoA + H+ + Vaccenic acid  (cytosol)

34. Fatty acid CoA ligase  petroselenic acid transport via vectoral Co A coupling
   ATP [cytosol] + CoA [cytosol] + H+ [periplasm] + Petroselaidic acid [periplasm] => AMP [cytosol] + H+ [cytosol] + Diphosphate [cytosol] + Petroselenic coenzyme A [cytosol]
   Genes: G_fig_222_273_peg_2343 [fig_222_273_peg_2343] or G_fig_222_273_peg_4374 [fig_222_273_peg_4374]

35. Fatty acid CoA ligase  linoleic acid transport via vectoral Co A coupling
   ATP [cytosol] + CoA [cytosol] + H+ [periplasm] + Linoleic acid (all cis C18:2) n-6 [periplasm] => AMP [cytosol] + H+ [cytosol] + Linoleic coenzyme A [cytosol] + Diphosphate [cytosol]
   Genes: G_fig_222_273_peg_2343 [fig_222_273_peg_2343] or G_fig_222_273_peg_4374 [fig_222_273_peg_4374]

36. Linoleoyl-CoA hydrolase (18:2(9Z,12Z)), EC 3.1.2.2
   H2O + Linoleic coenzyme A => CoA + H+ + Linoleic acid (all cis C18:2) n-6  (cytosol)

37. Fatty acid  CoA ligase  pentanoate
   ATP + CoA + Pentanoate => AMP + Diphosphate + Pentanoyl-CoA  (cytosol)
   Genes: G_fig_222_273_peg_4374 [fig_222_273_peg_4374]

38. Fatty acid  CoA ligase  hexanoate
   ATP + CoA + Hexanoate (n-C6:0) => AMP + Hexanoyl-CoA (n-C6:0CoA) + Diphosphate  (cytosol)
   Genes: G_fig_222_273_peg_4374 [fig_222_273_peg_4374]

39. Fatty acid  CoA ligase  heptanoate transport via vectoral Co A coupling
   ATP [cytosol] + CoA [cytosol] + H+ [periplasm] + Heptanoate [periplasm] => AMP [cytosol] + H+ [cytosol] + Heptanoyl-COA [cytosol] + Diphosphate [cytosol]
   Genes: G_fig_222_273_peg_2343 [fig_222_273_peg_2343] or G_fig_222_273_peg_4374 [fig_222_273_peg_4374]

40. Acyl CoA dehydrogenase  heptanoyl CoA
   FAD + 2 H+ + Heptanoyl-COA <=> FADH2 + Hep 2 enoyl CoA  (cytosol)
   Genes: G_fig_222_273_peg_4366 [fig_222_273_peg_4366]

41. 3 hydroxyacyl CoA dehydratase  3 hydroxyheptanoyl CoA
   H2O + Hep 2 enoyl CoA <=> 3 Hydroxyheptanoyl CoA  (cytosol)
   Genes: G_fig_222_273_peg_424 [fig_222_273_peg_424] or G_fig_222_273_peg_4368 [fig_222_273_peg_4368]

42. 3 hydroxyacyl CoA dehydrogenase   3 oxoheptaryl CoA
   3 Hydroxyheptanoyl CoA + NAD+ => 3 oxoheptanoyl CoA + H+ + NADH  (cytosol)
   Genes: G_fig_222_273_peg_3992 [fig_222_273_peg_3992] or G_fig_222_273_peg_4368 [fig_222_273_peg_4368]

43. Acetyl CoA C acyltransferase  3 oxoheptaryl CoA
   3 oxoheptanoyl CoA + CoA => Acetyl-CoA + Pentanoyl-CoA  (cytosol)
   Genes: G_fig_222_273_peg_125 [fig_222_273_peg_125]

44. Fatty acid CoA thioesterase  heptanoate
   H2O + Heptanoyl-COA => CoA + H+ + Heptanoate  (cytosol)

45. Acyl-CoA synthetase (7:0)
   ATP + CoA + Heptanoate => AMP + Heptanoyl-COA + Diphosphate  (cytosol)
   Genes: G_fig_222_273_peg_3851 [fig_222_273_peg_3851] or G_fig_222_273_peg_4374 [fig_222_273_peg_4374]

46. Fatty acid  CoA ligase  nonanoic acid transport via vectoral Co A coupling
   ATP [cytosol] + CoA [cytosol] + H+ [periplasm] + Nonanoate [periplasm] => AMP [cytosol] + H+ [cytosol] + Nonanoyl CoA [cytosol] + Diphosphate [cytosol]
   Genes: G_fig_222_273_peg_2343 [fig_222_273_peg_2343] or G_fig_222_273_peg_4374 [fig_222_273_peg_4374]

47. Acyl CoA dehydrogenase  nonanoyl CoA
   FAD + Nonanoyl CoA <=> FADH2 + 2 H+ + Nona 2 enoyl CoA  (cytosol)
   Genes: G_fig_222_273_peg_4366 [fig_222_273_peg_4366]

48. 3 hydroxyacyl CoA dehydratase  3 hydroxynonanoyl CoA
   H2O + Nona 2 enoyl CoA <=> 3 Hydroxynonanoyl CoA  (cytosol)
   Genes: G_fig_222_273_peg_424 [fig_222_273_peg_424] or G_fig_222_273_peg_4368 [fig_222_273_peg_4368]

49. 3 hydroxyacyl CoA dehydrogenase  3 oxononaryl CoA
   3 Hydroxynonanoyl CoA + NAD+ => 3 Oxononanoyl CoA + H+ + NADH  (cytosol)
   Genes: G_fig_222_273_peg_3992 [fig_222_273_peg_3992] or G_fig_222_273_peg_4368 [fig_222_273_peg_4368]

50. Acetyl CoA C acyltransferase  3 oxononaryl CoA
   3 Oxononanoyl CoA + CoA => Acetyl-CoA + Heptanoyl-COA  (cytosol)
   Genes: G_fig_222_273_peg_125 [fig_222_273_peg_125]

51. Fatty acid CoA thioesterase  nonanoate
   H2O + Nonanoyl CoA => CoA + H+ + Nonanoate  (cytosol)

52. Fatty acid  CoA ligase  nonanoic acid
   ATP + CoA + Nonanoate => AMP + Nonanoyl CoA + Diphosphate  (cytosol)
   Genes: G_fig_222_273_peg_4374 [fig_222_273_peg_4374]

53. Fatty acid  CoA ligase  Phenyl decanoate transport via vectoral Co A coupling
   ATP [cytosol] + CoA [cytosol] + H+ [periplasm] + 10 Phenyldecanoic acid [periplasm] => AMP [cytosol] + H+ [cytosol] + Phenyl Decanoyl CoA Phe C100CoA [cytosol] + Diphosphate [cytosol]
   Genes: G_fig_222_273_peg_2343 [fig_222_273_peg_2343] or G_fig_222_273_peg_4374 [fig_222_273_peg_4374]

54. Acyl CoA dehydrogenase  Phenyldecanoyl CoA
   FAD + 2 H+ + Phenyl Decanoyl CoA Phe C100CoA <=> FADH2 + Phenyl deca 2 enoyl CoA  (cytosol)
   Genes: G_fig_222_273_peg_2319 [fig_222_273_peg_2319] or G_fig_222_273_peg_4366 [fig_222_273_peg_4366]

55. 3 hydroxyacyl CoA dehydratase  3 hydroxyphenyldecanoyl CoA
   H2O + Phenyl deca 2 enoyl CoA <=> 3 Hydroxyphenyldecanoyl CoA  (cytosol)
   Genes: G_fig_222_273_peg_424 [fig_222_273_peg_424] or G_fig_222_273_peg_4368 [fig_222_273_peg_4368]

56. 3 hydroxyacyl CoA dehydrogenase  3 oxophenydecanoyl CoA
   3 Hydroxyphenyldecanoyl CoA + NAD+ => 3 Oxophenyldecanoyl CoA + H+ + NADH  (cytosol)
   Genes: G_fig_222_273_peg_4368 [fig_222_273_peg_4368]

57. Acetyl CoA C acyltransferase  3 oxophenyldecanoyl CoA
   3 Oxophenyldecanoyl CoA + CoA => Acetyl-CoA + Phenyl Octanoyl CoA Phe C80CoA  (cytosol)

58. Acyl CoA dehydrogenase  Phenyloctanoyl CoA
   FAD + 2 H+ + Phenyl Octanoyl CoA Phe C80CoA <=> FADH2 + Phenyl octa 2 enoyl CoA  (cytosol)
   Genes: G_fig_222_273_peg_2319 [fig_222_273_peg_2319] or G_fig_222_273_peg_4366 [fig_222_273_peg_4366]

59. 3 hydroxyacyl CoA dehydratase  3 hydroxyphenyloctanoyl CoA
   H2O + Phenyl octa 2 enoyl CoA <=> 3 Hydroxyphenyloctanoyl CoA  (cytosol)
   Genes: G_fig_222_273_peg_424 [fig_222_273_peg_424] or G_fig_222_273_peg_4368 [fig_222_273_peg_4368]

60. 3 hydroxyacyl CoA dehydrogenase  3 oxophenyoctanoyl CoA
   3 Hydroxyphenyloctanoyl CoA + NAD+ => 3 Oxophenyloctanoyl CoA + H+ + NADH  (cytosol)
   Genes: G_fig_222_273_peg_4368 [fig_222_273_peg_4368]

61. Acetyl CoA C acyltransferase  3 oxophenyloctanoyl CoA
   3 Oxophenyloctanoyl CoA + CoA => Acetyl-CoA + Phenyl Hexanoyl CoA Phe C160CoA  (cytosol)

62. Acyl CoA dehydrogenase  Phenylhexanoyl CoA
   FAD + 2 H+ + Phenyl Hexanoyl CoA Phe C160CoA <=> FADH2 + Phenyl hexa 2 enoyl CoA  (cytosol)
   Genes: G_fig_222_273_peg_2319 [fig_222_273_peg_2319] or G_fig_222_273_peg_4366 [fig_222_273_peg_4366]

63. 3 hydroxyacyl CoA dehydratase  3 hydroxyphenylhexanoyl CoA
   H2O + Phenyl hexa 2 enoyl CoA <=> 3 Hydroxyphenylhexanoyl CoA  (cytosol)
   Genes: G_fig_222_273_peg_424 [fig_222_273_peg_424] or G_fig_222_273_peg_4368 [fig_222_273_peg_4368]

64. 3 hydroxyacyl CoA dehydrogenase  3 oxophenyhexanoyl CoA
   3 Hydroxyphenylhexanoyl CoA + NAD+ => 3 Oxophenylhexanoyl CoA + H+ + NADH  (cytosol)
   Genes: G_fig_222_273_peg_4368 [fig_222_273_peg_4368]

65. Acetyl CoA C acyltransferase  3 oxophenylhexanoyl CoA
   3 Oxophenylhexanoyl CoA + CoA => Acetyl-CoA + 4 Phenyl butyryl CoA Phe C4CoA  (cytosol)

66. Acyl CoA dehydrogenase  Phenylbutyryl CoA
   FAD + 2 H+ + 4 Phenyl butyryl CoA Phe C4CoA <=> FADH2 + 4 Phenyl but 2 enoyl CoA  (cytosol)
   Genes: G_fig_222_273_peg_2319 [fig_222_273_peg_2319] or G_fig_222_273_peg_4366 [fig_222_273_peg_4366]

67. 3 hydroxyacyl CoA dehydratase  3 hydroxyphenylbutyryl CoA
   H2O + 4 Phenyl but 2 enoyl CoA <=> 3 Hydroxyphenylbutanoyl CoA  (cytosol)
   Genes: G_fig_222_273_peg_424 [fig_222_273_peg_424] or G_fig_222_273_peg_4368 [fig_222_273_peg_4368]

68. 3 hydroxyacyl CoA dehydrogenase  3 oxophenybutyryl CoA
   3 Hydroxyphenylbutanoyl CoA + NAD+ => 3 Oxophenylbutanoyl CoA + H+ + NADH  (cytosol)
   Genes: G_fig_222_273_peg_4368 [fig_222_273_peg_4368]

69. Acetyl CoA C acyltransferase  3 oxophenylbutyryl CoA
   3 Oxophenylbutanoyl CoA + CoA => Acetyl-CoA + Phenylacetyl-CoA  (cytosol)

70. Fatty acid  CoA ligase  Phenyl pentanoate transport via vectoral Co A coupling
   ATP [cytosol] + CoA [cytosol] + H+ [periplasm] + 5 phenylvaleric acid [periplasm] => AMP [cytosol] + H+ [cytosol] + Diphosphate [cytosol] + Phenyl Pentanoyl CoA Phe C50CoA [cytosol]
   Genes: G_fig_222_273_peg_2343 [fig_222_273_peg_2343] or G_fig_222_273_peg_4374 [fig_222_273_peg_4374]

71. Acyl CoA dehydrogenase  Phenylpentanoyl CoA
   FAD + 2 H+ + Phenyl Pentanoyl CoA Phe C50CoA <=> FADH2 + Phenyl pent 2 enoyl CoA  (cytosol)
   Genes: G_fig_222_273_peg_2319 [fig_222_273_peg_2319] or G_fig_222_273_peg_4366 [fig_222_273_peg_4366]

72. 3 hydroxyacyl CoA dehydratase  3 hydroxyphenylpentanoyl CoA
   H2O + Phenyl pent 2 enoyl CoA <=> 3 Hydroxyphenylpentanoyl CoA  (cytosol)
   Genes: G_fig_222_273_peg_424 [fig_222_273_peg_424] or G_fig_222_273_peg_4368 [fig_222_273_peg_4368]

73. 3 hydroxyacyl CoA dehydrogenase  3 oxophenypentanoyl CoA
   3 Hydroxyphenylpentanoyl CoA + NAD+ => 3 Oxophenylpentanoyl CoA + H+ + NADH  (cytosol)
   Genes: G_fig_222_273_peg_4368 [fig_222_273_peg_4368]

74. Acetyl CoA C acyltransferase  3 oxophenylpentaoyl CoA
   3 Oxophenylpentanoyl CoA + CoA => Acetyl-CoA + 3 Phenyl propionyl CoA Phe C30 CoA  (cytosol)

75. Acyl CoA dehydrogenase  Phenylpropionyl CoA
   FAD + 2 H+ + 3 Phenyl propionyl CoA Phe C30 CoA <=> Cinnamoyl CoA + FADH2  (cytosol)
   Genes: G_fig_222_273_peg_2319 [fig_222_273_peg_2319] or G_fig_222_273_peg_4366 [fig_222_273_peg_4366]

76. Cinnamoyl CoA Hydrolase
   Cinnamoyl CoA + H2O => Trans-Cinnamate + CoA + H+  (cytosol)

77. Fatty acid  CoA ligase  Phenyl hexanoate transport via vectoral Co A coupling
   ATP [cytosol] + CoA [cytosol] + H+ [periplasm] + 6 Phenylhexanoic acid [periplasm] => AMP [cytosol] + H+ [cytosol] + Phenyl Hexanoyl CoA Phe C160CoA [cytosol] + Diphosphate [cytosol]
   Genes: G_fig_222_273_peg_2343 [fig_222_273_peg_2343] or G_fig_222_273_peg_4374 [fig_222_273_peg_4374]

78. Fatty acid  CoA ligase  Phenyl heptanoate transport via vectoral Co A coupling
   ATP [cytosol] + CoA [cytosol] + H+ [periplasm] + 7 Phenylheptanoic acid [periplasm] => AMP [cytosol] + H+ [cytosol] + Phenyl Heptanoyl CoA Phe C70CoA [cytosol] + Diphosphate [cytosol]
   Genes: G_fig_222_273_peg_2343 [fig_222_273_peg_2343] or G_fig_222_273_peg_4374 [fig_222_273_peg_4374]

79. Acyl CoA dehydrogenase  Phenylheptanoyl CoA
   FAD + 2 H+ + Phenyl Heptanoyl CoA Phe C70CoA <=> FADH2 + Phenyl hepta 2 enoyl CoA  (cytosol)
   Genes: G_fig_222_273_peg_2319 [fig_222_273_peg_2319] or G_fig_222_273_peg_4366 [fig_222_273_peg_4366]

80. 3 hydroxyacyl CoA dehydratase  3 hydroxyphenylheptanoyl CoA
   H2O + Phenyl hepta 2 enoyl CoA <=> 3 Hydroxyphenylheptanoyl CoA  (cytosol)
   Genes: G_fig_222_273_peg_424 [fig_222_273_peg_424] or G_fig_222_273_peg_4368 [fig_222_273_peg_4368]

81. 3 hydroxyacyl CoA dehydrogenase  3 oxophenyheptanoyl CoA
   3 Hydroxyphenylheptanoyl CoA + NAD+ => 3 Oxophenylheptanoyl CoA + H+ + NADH  (cytosol)
   Genes: G_fig_222_273_peg_4368 [fig_222_273_peg_4368]

82. Fatty acid  CoA ligase  Phenyl octanoate transport via vectoral Co A coupling
   ATP [cytosol] + CoA [cytosol] + H+ [periplasm] + 8 Phenyloctanoic acid [periplasm] => AMP [cytosol] + H+ [cytosol] + Phenyl Octanoyl CoA Phe C80CoA [cytosol] + Diphosphate [cytosol]
   Genes: G_fig_222_273_peg_2343 [fig_222_273_peg_2343] or G_fig_222_273_peg_4374 [fig_222_273_peg_4374]

83. Fatty acid  CoA ligase  Phenyl nonanoate transport via vectoral Co A coupling
   ATP [cytosol] + CoA [cytosol] + H+ [periplasm] + 9 Phenylnonanoic acid [periplasm] => AMP [cytosol] + H+ [cytosol] + Phenyl nonanoyl CoA Phe C90CoA [cytosol] + Diphosphate [cytosol]
   Genes: G_fig_222_273_peg_2343 [fig_222_273_peg_2343] or G_fig_222_273_peg_4374 [fig_222_273_peg_4374]

84. Acyl CoA dehydrogenase  Phenylnonanoyl CoA
   FAD + 2 H+ + Phenyl nonanoyl CoA Phe C90CoA <=> FADH2 + Phenyl nona 2 enoyl CoA  (cytosol)
   Genes: G_fig_222_273_peg_2319 [fig_222_273_peg_2319] or G_fig_222_273_peg_4366 [fig_222_273_peg_4366]

85. 3 hydroxyacyl CoA dehydratase  3 hydroxyphenylnonanoyl CoA
   H2O + Phenyl nona 2 enoyl CoA <=> 3 Hydroxyphenylnonanoyl CoA  (cytosol)
   Genes: G_fig_222_273_peg_424 [fig_222_273_peg_424] or G_fig_222_273_peg_4368 [fig_222_273_peg_4368]

86. 3 hydroxyacyl CoA dehydrogenase  3 oxophenynonanoyl CoA
   3 Hydroxyphenylnonanoyl CoA + NAD+ => 3 Oxophenylnonanoyl CoA + H+ + NADH  (cytosol)
   Genes: G_fig_222_273_peg_4368 [fig_222_273_peg_4368]

87. Fatty acid  CoA ligase  6 acetylthiohexanoate transport via vectoral Co A coupling
   6 acetylthiohexanoic acid [periplasm] + ATP [cytosol] + CoA [cytosol] + H+ [periplasm] => 6 Acetylthiohexanoyl CoA [cytosol] + AMP [cytosol] + H+ [cytosol] + Diphosphate [cytosol]
   Genes: G_fig_222_273_peg_2343 [fig_222_273_peg_2343] or G_fig_222_273_peg_4374 [fig_222_273_peg_4374]

88. Acyl CoA dehydrogenase  6 acetylthiohexanoyl CoA
   6 Acetylthiohexanoyl CoA + FAD + 2 H+ <=> 6 acetylthiohex 2 enoyl CoA + FADH2  (cytosol)
   Genes: G_fig_222_273_peg_4366 [fig_222_273_peg_4366]

89. 3 hydroxyacyl CoA dehydratase  3 hydroxy 6 acetylthiohexanoyl CoA
   6 acetylthiohex 2 enoyl CoA + H2O <=> 3 Hydroxy 6 acetylthiohexanoyl CoA  (cytosol)
   Genes: G_fig_222_273_peg_424 [fig_222_273_peg_424] or G_fig_222_273_peg_4368 [fig_222_273_peg_4368]

90. 3 hydroxyacyl CoA dehydrogenase  3 oxo 6acetylthiohexanoyl CoA
   3 Hydroxy 6 acetylthiohexanoyl CoA + NAD+ => 3 Oxo 6 acetylthiohexanoyl CoA + H+ + NADH  (cytosol)
   Genes: G_fig_222_273_peg_3992 [fig_222_273_peg_3992] or G_fig_222_273_peg_4368 [fig_222_273_peg_4368]

91. Acetyl CoA C acyltransferase  3 oxo 6 acetylthiohexanoyl CoA
   3 Oxo 6 acetylthiohexanoyl CoA + CoA => 4 Acetylthiobutanoyl CoA + Acetyl-CoA  (cytosol)
   Genes: G_fig_222_273_peg_125 [fig_222_273_peg_125]

92. Acyl CoA dehydrogenase  4 acetylthiobutanoyl CoA
   4 Acetylthiobutanoyl CoA + FAD + 2 H+ <=> 4 acetylthiobut 2 enoyl CoA + FADH2  (cytosol)
   Genes: G_fig_222_273_peg_4366 [fig_222_273_peg_4366]

93. 3 hydroxyacyl CoA dehydratase  3 hydroxy 4 acetylthiobutanoyl CoA
   4 acetylthiobut 2 enoyl CoA + H2O <=> 3 Hydroxy 4 acetylthiobutanyl CoA  (cytosol)
   Genes: G_fig_222_273_peg_424 [fig_222_273_peg_424] or G_fig_222_273_peg_4368 [fig_222_273_peg_4368]

94. Fatty acid oxidation (tetradecanoate)
   ATP + 7 CoA + 6 FAD + 6 H2O + 6 NAD+ + Tetradecanoate (n-C14:0) => 7 Acetyl-CoA + AMP + 6 FADH2 + 6 H+ + 6 NADH + Diphosphate  (cytosol)
   Genes: G_fig_222_273_peg_2442 [fig_222_273_peg_2442]

95. FAO10
   ATP + 9 CoA + 7 FAD + 8 H2O + 8 NAD+ + Octadecenoate (n-C18:1) => 9 Acetyl-CoA + AMP + 7 FADH2 + 8 H+ + 8 NADH + Diphosphate  (cytosol)
   Genes: G_fig_222_273_peg_2442 [fig_222_273_peg_2442]

96. FAO11
   ATP + 8 CoA + 6 FAD + 7 H2O + Hexadecenoate (n-C16:1) + 7 NAD+ => 8 Acetyl-CoA + AMP + 6 FADH2 + 7 H+ + 7 NADH + Diphosphate  (cytosol)
   Genes: G_fig_222_273_peg_2442 [fig_222_273_peg_2442]

97. Fatty acid oxidation (n-C16:0)
   ATP + 8 CoA + 7 FAD + 7 H2O + Hexadecanoate (n-C16:0) + 7 NAD+ => 8 Acetyl-CoA + AMP + 7 FADH2 + 7 H+ + 7 NADH + Diphosphate  (cytosol)
   Genes: G_fig_222_273_peg_2442 [fig_222_273_peg_2442]

98. Fatty acid oxidation (octadecanoate)
   ATP + 9 CoA + 8 FAD + 8 H2O + 8 NAD+ + Octadecanoate (n-C18:0) => 9 Acetyl-CoA + AMP + 8 FADH2 + 8 H+ + 8 NADH + Diphosphate  (cytosol)
   Genes: G_fig_222_273_peg_2442 [fig_222_273_peg_2442]

99. 3 hydroxyacyl CoA dehydrogenase  3 oxo  11Z  octadecenyl CoA
   3 hydroxy 11Z octadecenyl CoA + NAD+ => 3 oxo 11Z octadecenyl CoA + H+ + NADH  (cytosol)
   Genes: G_fig_222_273_peg_3992 [fig_222_273_peg_3992] or G_fig_222_273_peg_4368 [fig_222_273_peg_4368]

100. Acetyl CoA C acyltransferase  cis hexadec 9 enoyl CoA
   3 oxo 11Z octadecenyl CoA + CoA => Acetyl-CoA + Hexadecenoyl-CoA (n-C16:1CoA)  (cytosol)
   Genes: G_fig_222_273_peg_125 [fig_222_273_peg_125]

101. 3 hydroxyacyl CoA dehydrogenase  3 oxo  9Z  hexadecenyl CoA
   S 3 hydroxy 9Z hexadecenyl CoA + NAD+ => 3 oxo 9Z hexadecenyl CoA + H+ + NADH  (cytosol)
   Genes: G_fig_222_273_peg_3992 [fig_222_273_peg_3992] or G_fig_222_273_peg_4368 [fig_222_273_peg_4368]

102. Acetyl CoA C acyltransferase  cis tetradec 7 enoyl CoA
   3 oxo 9Z hexadecenyl CoA + CoA => Acetyl-CoA + Tetradecenoyl-CoA (n-C14:1CoA)  (cytosol)
   Genes: G_fig_222_273_peg_125 [fig_222_273_peg_125]

103. 3 hydroxyacyl CoA dehydrogenase  3 oxo  7Z  tetradecenyl CoA
   S 3 hydroxy 7Z tetradecenyl CoA + NAD+ => 3 oxo 7Z tetradecenyl CoA + H+ + NADH  (cytosol)
   Genes: G_fig_222_273_peg_3992 [fig_222_273_peg_3992] or G_fig_222_273_peg_4368 [fig_222_273_peg_4368]

104. Acetyl CoA C acyltransferase  cis dodedec 5 enoyl CoA  C121d5
   3 oxo 7Z tetradecenyl CoA + CoA => Acetyl-CoA + Cis dodedec 5 enoyl CoA  (cytosol)
   Genes: G_fig_222_273_peg_125 [fig_222_273_peg_125]

105. 3 hydroxyacyl CoA dehydrogenase  3 oxo  5Z  dodedecenyl CoA
   S 3 hydroxy 5Z dodedecenyl CoA + NAD+ => 3 oxo 5Z dodedecenyl CoA + H+ + NADH  (cytosol)
   Genes: G_fig_222_273_peg_3992 [fig_222_273_peg_3992] or G_fig_222_273_peg_4368 [fig_222_273_peg_4368]

106. Acetyl CoA C acyltransferase  cis dec 3 enoyl CoA  C101d3
   3 oxo 5Z dodedecenyl CoA + CoA => Acetyl-CoA + 1-decanoyl-CoA  (cytosol)
   Genes: G_fig_222_273_peg_125 [fig_222_273_peg_125]

107. Decenyl coa cis trans isomerization  cis dec 3 enoyl CoA
   1-decanoyl-CoA => Trans-Dec-2-enoyl-CoA + H+  (cytosol)
   Genes: G_fig_222_273_peg_4368 [fig_222_273_peg_4368]

108. 3 hydroxyacyl CoA dehydrogenase  3 oxo  9Z  octadecenyl CoA
   S 3 hydroxy 9Z octadecenyl CoA + NAD+ => 3 oxo 9Z octadecenyl CoA + H+ + NADH  (cytosol)
   Genes: G_fig_222_273_peg_3992 [fig_222_273_peg_3992] or G_fig_222_273_peg_4368 [fig_222_273_peg_4368]

109. Acetyl CoA C acyltransferase  cis hexadec 7 enoyl CoA
   3 oxo 9Z octadecenyl CoA + CoA => Acetyl-CoA + Cis hexadec 7 enoyl CoA  (cytosol)
   Genes: G_fig_222_273_peg_125 [fig_222_273_peg_125]

110. 3 hydroxyacyl CoA dehydrogenase  3 oxo  7Z  hexadecenyl CoA
   S 3 hydroxy 7Z hexadecenyl CoA + NAD+ => 3 oxo 7Z hexadecenyl CoA + H+ + NADH  (cytosol)
   Genes: G_fig_222_273_peg_3992 [fig_222_273_peg_3992] or G_fig_222_273_peg_4368 [fig_222_273_peg_4368]

111. Acetyl CoA C acyltransferase  cis tetradec 5 enoyl CoA
   3 oxo 7Z hexadecenyl CoA + CoA => Acetyl-CoA + Cis tetradec 5 enoyl CoATetradecenoyl CoA n C141d5CoA  (cytosol)
   Genes: G_fig_222_273_peg_125 [fig_222_273_peg_125]

112. 3 hydroxyacyl CoA dehydrogenase  3 oxo  5Z  tetradecenyl CoA
   3-hydroxy-(5Z)-dodecenoyl-CoA + NAD+ => 3 oxo 5Z tetradecenyl CoA + H+ + NADH  (cytosol)
   Genes: G_fig_222_273_peg_3992 [fig_222_273_peg_3992] or G_fig_222_273_peg_4368 [fig_222_273_peg_4368]

113. Acetyl CoA C acyltransferase  cis dodedec 3 enoyl CoA  C121d3
   3 oxo 5Z tetradecenyl CoA + CoA => Acetyl-CoA + Cis dodedec 3 enoyl CoAdodedecenoyl CoA n C121d3CoA  (cytosol)
   Genes: G_fig_222_273_peg_125 [fig_222_273_peg_125]

114. Dodecenyl coa cis trans isomerization  cis dodec 3 enoyl CoA
   Cis dodedec 3 enoyl CoAdodedecenoyl CoA n C121d3CoA => Trans-Dodec-2-enoyl-CoA  (cytosol)
   Genes: G_fig_222_273_peg_4368 [fig_222_273_peg_4368]

115. 3 hydroxyacyl CoA dehydrogenase  3 oxo  6Z  octadecenyl CoA
   S 3 hydroxy 6Z octadecenyl CoA + NAD+ => 3 oxo 6Z octadecenyl CoA + H+ + NADH  (cytosol)
   Genes: G_fig_222_273_peg_3992 [fig_222_273_peg_3992] or G_fig_222_273_peg_4368 [fig_222_273_peg_4368]

116. Acetyl CoA C acyltransferase  cis hexadec 4 enoyl CoA
   3 oxo 6Z octadecenyl CoA + CoA => Acetyl-CoA + Cis hexadec 4 enoyl CoA  (cytosol)
   Genes: G_fig_222_273_peg_125 [fig_222_273_peg_125]

117. 3 hydroxyacyl CoA dehydrogenase  3 oxo  4Z  hexadecenyl CoA
   S 3 hydroxy 4Z hexadecenyl CoA + NAD+ => 3 oxo 4Z hexadecenyl CoA + H+ + NADH  (cytosol)
   Genes: G_fig_222_273_peg_3992 [fig_222_273_peg_3992] or G_fig_222_273_peg_4368 [fig_222_273_peg_4368]

118. Acetyl CoA C acyltransferase  cis tetradec 2 enoyl CoA
   3 oxo 4Z hexadecenyl CoA + CoA => Acetyl-CoA + Cis tetradec 2 enoyl CoATetradecenoyl CoA n C141 2Z CoA  (cytosol)
   Genes: G_fig_222_273_peg_125 [fig_222_273_peg_125]

119. Cis trans enoyl CoA isomerase  cis tetradec 2 enoyl CoA
   Cis tetradec 2 enoyl CoATetradecenoyl CoA n C141 2Z CoA <=> Trans-Tetradec-2-enoyl-CoA  (cytosol)

120. 3 hydroxyacyl CoA dehydrogenase  3 oxo  9Z 12Z  octadec dienyl CoA
   S 3 hydroxy 9Z 12Z octadecedienyl CoA + NAD+ => 3 oxo 9Z 12Z octadec dienyl CoA + H+ + NADH  (cytosol)
   Genes: G_fig_222_273_peg_3992 [fig_222_273_peg_3992] or G_fig_222_273_peg_4368 [fig_222_273_peg_4368]

121. Acetyl CoA C acyltransferase  cis cis hexadec 7 10 dienoyl CoA
   3 oxo 9Z 12Z octadec dienyl CoA + CoA => Acetyl-CoA + Cis cis hexadec 7 10 dienoyl CoA  (cytosol)
   Genes: G_fig_222_273_peg_125 [fig_222_273_peg_125]

122. 3 hydroxyacyl CoA dehydrogenase  3 oxo  7Z 10Z  hexadec dienyl CoA
   3-hydroxy-(7Z,10Z)-hexadecadienoyl-CoA + NAD+ => 3-oxo-(7Z,10Z)-hexadecadienoyl-CoA + H+ + NADH  (cytosol)
   Genes: G_fig_222_273_peg_3992 [fig_222_273_peg_3992] or G_fig_222_273_peg_4368 [fig_222_273_peg_4368]

123. Acetyl CoA C acyltransferase  cis cis tetradec 5 8 dienoyl CoA
   3-oxo-(7Z,10Z)-hexadecadienoyl-CoA + CoA => Acetyl-CoA + Cis cis tetradec 5 8 dienoyl CoA  (cytosol)
   Genes: G_fig_222_273_peg_125 [fig_222_273_peg_125]

124. 3 hydroxyacyl CoA dehydrogenase  3 oxo  5Z 8Z  tetradec dienyl CoA
   S 3 hydroxy 5Z 8Z tetradecedienyl CoA + NAD+ => 3 oxo 5Z 8Z tetradec dienyl CoA + H+ + NADH  (cytosol)
   Genes: G_fig_222_273_peg_3992 [fig_222_273_peg_3992] or G_fig_222_273_peg_4368 [fig_222_273_peg_4368]

125. Acetyl CoA C acyltransferase  cis cis dodedec 3 6 dienoyl CoA
   3 oxo 5Z 8Z tetradec dienyl CoA + CoA => Acetyl-CoA + Cis cis dodedec 3 6 dienoyl CoA  (cytosol)
   Genes: G_fig_222_273_peg_125 [fig_222_273_peg_125]

126. Cis trans isomerization  cis trans isomerization  3Z 6Z dodec dienoyl CoA
   Cis cis dodedec 3 6 dienoyl CoA => Trans cis dodedec 2 6 dienoyl CoA  (cytosol)
   Genes: G_fig_222_273_peg_4368 [fig_222_273_peg_4368]

127. 3 hydroxyacyl CoA dehydrogenase  3 oxo  6Z  dodedecenyl CoA
   S 3 hydroxy 6Z dodedecenyl CoA + NAD+ => 3 oxo 6Z dodedecenyl CoA + H+ + NADH  (cytosol)
   Genes: G_fig_222_273_peg_3992 [fig_222_273_peg_3992] or G_fig_222_273_peg_4368 [fig_222_273_peg_4368]

128. Acetyl CoA C acyltransferase  4 cis decenoyl CoA
   3 oxo 6Z dodedecenyl CoA + CoA => Acetyl-CoA + 4 cis decenoyl CoA  (cytosol)
   Genes: G_fig_222_273_peg_125 [fig_222_273_peg_125]

129. 3 hydroxyacyl CoA dehydrogenase  3 oxo  4Z  decenyl CoA
   3 Hydroxy 4Z decenoyl CoA + NAD+ => 3 oxo 4Z decenoyl CoA + H+ + NADH  (cytosol)
   Genes: G_fig_222_273_peg_3992 [fig_222_273_peg_3992] or G_fig_222_273_peg_4368 [fig_222_273_peg_4368]

130. Long-Chain-Fatty-Acid Coenzyme A Ligase
   ATP + CoA + Dodecanoate (n-C12:0) => AMP + Dodecanoyl-CoA (n-C12:0CoA) + Diphosphate  (cytosol)
   Genes: G_fig_222_273_peg_4374 [fig_222_273_peg_4374]

131. Malonyl-CoA Decarboxylase cytoplasmic, EC 4.1.1.9
   H+ + Malonyl CoA => Acetyl-CoA + CO2  (cytosol)
   Genes: G_fig_222_273_peg_4654 [fig_222_273_peg_4654]

Subsystem: Fatty Acid Metabolism